A KEGG organism pathway
Organism: Talpa occidentalis (Iberian mole) (Eukaryotes > Animals > Mammals > Eulipotyphla) (part 3 of 3)
Genes are placed on KEGG's reference pathway by orthology. The organism may not use every step.

[Further reactions]
  Glutaryl-CoA <=> Crotonoyl-CoA. Glutaryl-CoA + Electron-transferring flavoprotein <=> Crotonoyl-CoA + Reduced electron-transferring flavoprotein + CO2 (R02488, EC 1.3.8.6). Catalysed by glutaryl-CoA dehydrogenase: GCDH (119241006).
  L-2-Aminoadipate 6-semialdehyde <=> N6-(L-1,3-Dicarboxypropyl)-L-lysine. N6-(L-1,3-Dicarboxypropyl)-L-lysine + NAD+ + H2O <=> L-Glutamate + L-2-Aminoadipate 6-semialdehyde + NADH + H+ (R02313, EC 1.5.1.9). Catalysed by alpha-aminoadipic semialdehyde synthase: AASS (119246109).
  N6-(L-1,3-Dicarboxypropyl)-L-lysine <=> L-Lysine. N6-(L-1,3-Dicarboxypropyl)-L-lysine + NADP+ + H2O <=> L-Lysine + 2-Oxoglutarate + NADPH + H+ (R00716, EC 1.5.1.8). Catalysed by alpha-aminoadipic semialdehyde synthase: AASS.
  L-2-Aminoadipate <=> L-2-Aminoadipate 6-semialdehyde. L-2-Aminoadipate 6-semialdehyde + NAD+ + H2O <=> L-2-Aminoadipate + NADH + H+ (R03102, EC 1.2.1.31). Catalysed by aldehyde dehydrogenase family 7 member A1: ALDH7A1.
  L-2-Aminoadipate <=> L-2-Aminoadipate 6-semialdehyde. L-2-Aminoadipate 6-semialdehyde + NADP+ + H2O <=> L-2-Aminoadipate + NADPH + H+ (R03103, EC 1.2.1.31). Catalysed by aldehyde dehydrogenase family 7 member A1: ALDH7A1.
  Cephalosporin C <=> (7R)-7-(5-Carboxy-5-oxopentanoyl)aminocephalosporinate. Cephalosporin C + H2O + Oxygen <=> (7R)-7-(5-Carboxy-5-oxopentanoyl)aminocephalosporinate + Ammonia + Hydrogen peroxide (R07400, EC 1.4.3.3). Catalysed by D-amino-acid oxidase: DAO (119244886).
  S-Adenosyl-L-methionine <=> S-Adenosylmethioninamine. S-Adenosyl-L-methionine + H+ <=> S-Adenosylmethioninamine + CO2 (R00178, EC 4.1.1.50). Catalysed by S-adenosylmethionine decarboxylase: 119238597, AMD1 (119252781).
  L-Arginine <=> Urea + L-Ornithine. L-Arginine + H2O <=> L-Ornithine + Urea (R00551, EC 3.5.3.1). Catalysed by arginase: ARG2 (119239210), ARG1 (119252880).
  L-Arginine <=> L-Citrulline. 2 L-Arginine + 4 Oxygen + 3 NADPH + 3 H+ <=> 2 Nitric oxide + 2 L-Citrulline + 3 NADP+ + 4 H2O (R00557, EC 1.14.13.39). Catalysed by nitric-oxide synthase, brain: NOS1 (119244938); nitric-oxide synthase, inducible: NOS2 (119231002); nitric-oxide synthase, endothelial: NOS3 (119251590).
  L-Arginine <=> Agmatine. L-Arginine <=> Agmatine + CO2 (R00566, EC 4.1.1.19). Catalysed by arginine decarboxylase: AZIN2 (119235148).
  Propanoyl-CoA <=> (S)-Methylmalonyl-CoA. ATP + Propanoyl-CoA + HCO3- <=> ADP + Orthophosphate + (S)-Methylmalonyl-CoA (R01859, EC 6.4.1.3). Catalysed by propionyl-CoA carboxylase alpha subunit: PCCA (119259762); propionyl-CoA carboxylase beta subunit: PCCB (119257742).
  Isocitrate <=> 2-Oxoglutarate. Isocitrate + NAD+ <=> 2-Oxoglutarate + CO2 + NADH + H+ (R00709, EC 1.1.1.41). Catalysed by isocitrate dehydrogenase (NAD+): IDH3B (119234891), IDH3A (119244275), IDH3G (119245805), 119255427.
  Isocitrate <=> Oxalosuccinate. Isocitrate + NADP+ <=> Oxalosuccinate + NADPH + H+ (R01899, EC 1.1.1.42). Catalysed by isocitrate dehydrogenase: IDH2 (119244232), IDH1 (119256155).
  Oxalosuccinate <=> 2-Oxoglutarate. Oxalosuccinate <=> 2-Oxoglutarate + CO2 (R00268, EC 1.1.1.42). Catalysed by isocitrate dehydrogenase: IDH2, IDH1.
  (S)-Malate <=> Fumarate. (S)-Malate <=> Fumarate + H2O (R01082, EC 4.2.1.2). Catalysed by fumarate hydratase, class II: FH (119244509).
  D-Glucose 1-phosphate <=> alpha-D-Glucose 6-phosphate (R00959, EC 5.4.2.2). Catalysed by phosphoglucomutase: PGM1 (119235324); phosphoglucomutase / phosphopentomutase: PGM2 (119260621).
  alpha-D-Glucose 6-phosphate <=> beta-D-Glucose 6-phosphate (R02739, EC 5.3.1.9). Catalysed by glucose-6-phosphate isomerase: GPI (119249277), 119257451.
  beta-D-Glucose 6-phosphate <=> D-Glucono-1,5-lactone 6-phosphate. beta-D-Glucose 6-phosphate + NADP+ <=> D-Glucono-1,5-lactone 6-phosphate + NADPH + H+ (R02736, EC 1.1.1.363, 1.1.1.49). Catalysed by glucose-6-phosphate 1-dehydrogenase: G6PD (119245782); hexose-6-phosphate dehydrogenase: H6PD (119235632).
  D-Glucono-1,5-lactone 6-phosphate <=> 6-Phospho-D-gluconate. D-Glucono-1,5-lactone 6-phosphate + H2O <=> 6-Phospho-D-gluconate (R02035, EC 3.1.1.31). Catalysed by 6-phosphogluconolactonase: PGLS (119241102); hexose-6-phosphate dehydrogenase: H6PD.
  6-Phospho-D-gluconate <=> D-Ribulose 5-phosphate. 6-Phospho-D-gluconate + NADP+ <=> D-Ribulose 5-phosphate + CO2 + NADPH + H+ (R01528, EC 1.1.1.44). Catalysed by 6-phosphogluconate dehydrogenase: PGD (119237289).
  6-Phospho-D-gluconate <=> D-Ribulose 5-phosphate. 6-Phospho-D-gluconate + NAD+ <=> D-Ribulose 5-phosphate + CO2 + NADH + H+ (R10221, EC 1.1.1.343). Catalysed by 6-phosphogluconate dehydrogenase: PGD.
  beta-D-Glucose 6-phosphate <=> D-Glucono-1,5-lactone 6-phosphate. beta-D-Glucose 6-phosphate + NAD+ <=> D-Glucono-1,5-lactone 6-phosphate + NADH + H+ (R10907, EC 1.1.1.363). Catalysed by glucose-6-phosphate 1-dehydrogenase: G6PD.
  alpha-D-Glucose 6-phosphate <=> beta-D-Fructose 6-phosphate (R02740, EC 5.3.1.9). Catalysed by glucose-6-phosphate isomerase: GPI, 119257451.
  alpha-D-Glucose 6-phosphate <=> D-Fructose 6-phosphate (R13199, EC 5.3.1.9). Catalysed by glucose-6-phosphate isomerase: GPI, 119257451.
  D-Glucose 1-phosphate <=> D-Glucose 6-phosphate (R08639, EC 5.4.2.2). Catalysed by phosphoglucomutase: PGM1.
  D-Glucose 6-phosphate <=> D-Glucose. ATP + D-Glucose <=> ADP + D-Glucose 6-phosphate (R00299, EC 2.7.1.1, 2.7.1.2). Catalysed by hexokinase: HKDC1 (119234296), HK1 (119234535), HK3 (119236182), HK2 (119259107); glucokinase: GCK (119253142).
  D-Glucono-1,5-lactone <=> D-Gluconic acid. D-Glucono-1,5-lactone + H2O <=> D-Gluconic acid (R01519, EC 3.1.1.17). Catalysed by gluconolactonase: RGN (119246199).
  D-Gluconic acid <=> 6-Phospho-D-gluconate. ATP + D-Gluconic acid <=> ADP + 6-Phospho-D-gluconate (R01737, EC 2.7.1.12). Catalysed by gluconokinase: IDNK (119232218).
  D-Glucose 6-phosphate <=> D-Glucose. D-Glucose 6-phosphate + H2O <=> D-Glucose + Orthophosphate (R00303, EC 3.1.3.9). Catalysed by glucose-6-phosphatase: G6PC1 (119230428), G6PC3 (119230539), G6PC2 (119254775).
  D-Glucose 6-phosphate <=> D-Fructose 6-phosphate (R00771, EC 5.3.1.9). Catalysed by glucose-6-phosphate isomerase: GPI, 119257451.
  D-Glucose 6-phosphate <=> 1D-myo-Inositol 3-phosphate (R07324, EC 5.5.1.4). Catalysed by myo-inositol-1-phosphate synthase: ISYNA1 (119241125).
  1D-myo-Inositol 3-phosphate <=> myo-Inositol. 1D-myo-Inositol 3-phosphate + H2O <=> myo-Inositol + Orthophosphate (R01187, EC 3.1.3.25). Catalysed by myo-inositol-1(or 4)-monophosphatase: 119240387, IMPA1 (119240429), IMPA2 (119243204).
  Starch <=> D-Glucose 1-phosphate. Starch + Orthophosphate <=> Amylose + D-Glucose 1-phosphate (R02111, EC 2.4.1.1). Catalysed by glycogen phosphorylase: PYGB (119231850), PYGL (119239082), PYGM (119250531); glycogen debranching enzyme: AGL (119235334).
  Starch <=> Maltose + Dextrin. Starch <=> Dextrin + Maltose (R02112, EC 3.2.1.1). Catalysed by alpha-amylase: 119235260.
  Maltodextrin <=> Maltose. Maltodextrin + H2O <=> Maltose (R11262, EC 3.2.1.1). Catalysed by alpha-amylase: 119235260.
  alpha,alpha-Trehalose <=> D-Glucose. alpha,alpha-Trehalose + H2O <=> 2 D-Glucose (R00010, EC 3.2.1.28). Catalysed by alpha,alpha-trehalase: TREH (119240735).
  Succinate <=> Succinyl-CoA. GTP + Succinate + CoA <=> GDP + Orthophosphate + Succinyl-CoA (R00432, EC 6.2.1.4). Catalysed by succinyl-CoA synthetase alpha subunit: SUCLG1 (119259119); succinyl-CoA synthetase beta subunit: SUCLG2 (119230882), SUCLA2 (119258912).
  Succinate <=> Succinyl-CoA. ITP + Succinate + CoA <=> IDP + Orthophosphate + Succinyl-CoA (R00727, EC 6.2.1.4). Catalysed by succinyl-CoA synthetase alpha subunit: SUCLG1; succinyl-CoA synthetase beta subunit: SUCLG2, SUCLA2.
  Succinate <=> Fumarate. Quinone + Succinate <=> Hydroquinone + Fumarate (R02164, EC 1.3.5.1). Catalysed by succinate dehydrogenase (ubiquinone) flavoprotein subunit: SDHA (119260772); succinate dehydrogenase (ubiquinone) iron-sulfur subunit: SDHB (119235469); succinate dehydrogenase (ubiquinone) cytochrome b560 subunit: SDHC (119241369); succinate dehydrogenase (ubiquinone) membrane anchor subunit: SDHD (119240674).
  L-Threonine <=> 2-Oxobutanoate. L-Threonine <=> 2-Oxobutanoate + Ammonia (R00996, EC 4.3.1.19). Catalysed by L-serine/L-threonine ammonia-lyase: SDSL, SDS.
  Fe-coproporphyrin III <=> Coproporphyrin III. Fe-coproporphyrin III + 2 H+ <=> Coproporphyrin III + Fe2+ (R11329, EC 4.99.1.9). Catalysed by protoporphyrin/coproporphyrin ferrochelatase: FECH.
  Aminofructose 6-phosphate <=> Iminoerythrose 4-phosphate. Aminofructose 6-phosphate + D-Ribose 5-phosphate <=> Iminoerythrose 4-phosphate + Sedoheptulose 7-phosphate (R06590, EC 2.2.1.1). Catalysed by transketolase: TKTL1, TKT.
  Cadaverine <=> 5-Aminopentanal. Cadaverine + H2O + Oxygen <=> 5-Aminopentanal + Ammonia + Hydrogen peroxide (R06740, EC 1.4.3.21). Catalysed by primary-amine oxidase: AOC3, AOC2.
  AMP <=> ADP. ADP + H2O <=> AMP + Orthophosphate (R00122, EC 3.6.1.5). Catalysed by apyrase: ENTPD8, ENTPD1, ENTPD3.
  AMP <=> ADP. ATP + AMP <=> 2 ADP (R00127, EC 2.7.4.3). Catalysed by adenylate kinase: AK1 (119230729), AK8 (119231231), AK2 (119235322), 119236450, AK5 (119236778), 119236785, AK7 (119239411), 119240632; adenylate kinase: AK6 (119260205).
  AMP <=> IMP. AMP + H2O <=> IMP + Ammonia (R00181, EC 3.5.4.6). Catalysed by AMP deaminase: AMPD1 (119235349), AMPD2 (119235759), AMPD3 (119255466).
  IMP <=> 1-(5'-Phosphoribosyl)-5-formamido-4-imidazolecarboxamide. IMP + H2O <=> 1-(5'-Phosphoribosyl)-5-formamido-4-imidazolecarboxamide (R01127, EC 3.5.4.10). Catalysed by phosphoribosylaminoimidazolecarboxamide formyltransferase / IMP cyclohydrolase: ATIC (119256179).
  IMP <=> Xanthosine 5'-phosphate. IMP + NAD+ + H2O <=> Xanthosine 5'-phosphate + NADH + H+ (R01130, EC 1.1.1.205). Catalysed by IMP dehydrogenase: IMPDH1 (119246428), IMPDH2 (119259884).
  Xanthosine 5'-phosphate <=> Xanthine. Xanthosine 5'-phosphate + Diphosphate <=> Xanthine + 5-Phospho-alpha-D-ribose 1-diphosphate (R02142, EC 2.4.2.8). Catalysed by hypoxanthine phosphoribosyltransferase: HPRT1 (119245882).
  Xanthosine 5'-phosphate <=> Xanthosine. Xanthosine 5'-phosphate + H2O <=> Xanthosine + Orthophosphate (R02719, EC 3.1.3.5). Catalysed by 5'-nucleotidase: NT5M (119231872), NT5C (119231879), NT5C2 (119233389), NT5C1A (119236244), 119253884, NT5DC4 (119258616), NT5C1B (119259529); 5'-nucleotidase: NT5E (119251479).
  Xanthosine <=> Xanthine. Xanthosine + Orthophosphate <=> Xanthine + alpha-D-Ribose 1-phosphate (R02297, EC 2.4.2.1). Catalysed by purine-nucleoside phosphorylase: PNP (119238855).
  AMP <=> ADP. Nucleoside triphosphate + AMP <=> NDP + ADP (R00333, EC 2.7.4.10). Catalysed by nucleoside-triphosphate--adenylate kinase: AK3 (119232988).
  L-Asparagine <=> L-Aspartate. L-Asparagine + H2O <=> L-Aspartate + Ammonia (R00485, EC 3.5.1.1). Catalysed by L-asparaginase / beta-aspartyl-peptidase: ASRGL1 (119250086).
  Sulfate <=> Adenylyl sulfate. ATP + Sulfate <=> Diphosphate + Adenylyl sulfate (R00529, EC 2.7.7.4). Catalysed by 3'-phosphoadenosine 5'-phosphosulfate synthase: PAPSS2 (119234422), PAPSS1 (119243649).
  L-Asparagine <=> L-Aspartate. ATP + L-Aspartate + L-Glutamine + H2O <=> AMP + Diphosphate + L-Asparagine + L-Glutamate (R00578, EC 6.3.5.4). Catalysed by asparagine synthase (glutamine-hydrolysing): ASNS (119242597).
  N-Acetylornithine <=> L-Ornithine. N-Acetylornithine + H2O <=> Acetate + L-Ornithine (R00669, EC 3.5.1.14). Catalysed by aminoacylase: ACY1 (119260910).
  (S)-Lactate <=> Pyruvate. (S)-Lactate + NAD+ <=> Pyruvate + NADH + H+ (R00703, EC 1.1.1.27). Catalysed by L-lactate dehydrogenase: LDHB (119247645), 119250663, 119253157, 119254951, LDHA (119255516), 119255518.
  Ethanol <=> Acetaldehyde. Ethanol + NADP+ <=> Acetaldehyde + NADPH + H+ (R00746, EC 1.1.1.2). Catalysed by alcohol dehydrogenase (NADP+): AKR1A1 (119235991).
  Ethanol <=> Acetaldehyde. Ethanol + NAD+ <=> Acetaldehyde + NADH + H+ (R00754, EC 1.1.1.1). Catalysed by S-(hydroxymethyl)glutathione dehydrogenase / alcohol dehydrogenase: ADH5 (119243702); alcohol dehydrogenase 1/7: 119242952, ADH7 (119243696), 119243705.
  5-Phosphoribosylamine <=> 5-Phospho-alpha-D-ribose 1-diphosphate. 5-Phosphoribosylamine + Diphosphate + L-Glutamate <=> L-Glutamine + 5-Phospho-alpha-D-ribose 1-diphosphate + H2O (R01072, EC 2.4.2.14). Catalysed by amidophosphoribosyltransferase: PPAT (119261320).
  L-Leucine <=> 4-Methyl-2-oxopentanoate. L-Leucine + 2-Oxoglutarate <=> 4-Methyl-2-oxopentanoate + L-Glutamate (R01090, EC 2.6.1.42). Catalysed by branched-chain amino acid aminotransferase: BCAT1, BCAT2.
  Butanoyl-CoA <=> Crotonoyl-CoA. Butanoyl-CoA + FAD <=> FADH2 + Crotonoyl-CoA (R01175, EC 1.3.3.6, 1.3.8.1, 1.3.8.7). Catalysed by acyl-CoA oxidase: ACOX1, ACOX3; butyryl-CoA dehydrogenase: ACADS (119244903); acyl-CoA dehydrogenase: ACADM (119235903); short-chain 2-methylacyl-CoA dehydrogenase: ACADSB (119234148).
  alpha-D-Glucose <=> beta-D-Glucose (R01602, EC 5.1.3.3). Catalysed by aldose 1-epimerase: GALM (119259385).
  beta-D-Glucose <=> beta-D-Glucose 6-phosphate. ATP + beta-D-Glucose <=> ADP + beta-D-Glucose 6-phosphate (R01600, EC 2.7.1.1, 2.7.1.2). Catalysed by hexokinase: HKDC1, HK1, HK3, HK2; glucokinase: GCK.
  beta-D-Glucose <=> beta-D-Glucose 6-phosphate. beta-D-Glucose + ADP <=> beta-D-Glucose 6-phosphate + AMP (R09086, EC 2.7.1.147). Catalysed by ADP-dependent glucokinase: ADPGK (119238824).
  alpha-D-Glucose <=> alpha-D-Glucose 6-phosphate. ATP + alpha-D-Glucose <=> ADP + alpha-D-Glucose 6-phosphate (R01786, EC 2.7.1.1, 2.7.1.2). Catalysed by hexokinase: HKDC1, HK1, HK3, HK2; glucokinase: GCK.
  (S)-3-Hydroxybutanoyl-CoA <=> Acetoacetyl-CoA. (S)-3-Hydroxybutanoyl-CoA + NAD+ <=> Acetoacetyl-CoA + NADH + H+ (R01975, EC 1.1.1.35). Catalysed by 3-hydroxyacyl-CoA dehydrogenase: HADH (119243646); enoyl-CoA hydratase / 3-hydroxyacyl-CoA dehydrogenase / 3,2-trans-enoyl-CoA isomerase: EHHADH (119257360).
  2-Hexaprenyl-3-methyl-5-hydroxy-6-methoxy-1,4-benzoquinone <=> Ubiquinone-6. 2-Hexaprenyl-3-methyl-5-hydroxy-6-methoxy-1,4-benzoquinone + S-Adenosyl-L-methionine <=> Ubiquinone-6 + S-Adenosyl-L-homocysteine (R02175, EC 2.1.1.64). Catalysed by polyprenyldihydroxybenzoate methyltransferase / 3-demethylubiquinol 3-O-methyltransferase: COQ3.
  Bilirubin <=> Bilirubin beta-diglucuronide. 2 UDP-glucuronate + Bilirubin <=> 2 UDP + Bilirubin beta-diglucuronide (R02389, EC 2.4.1.17). Catalysed by glucuronosyltransferase: 119255216, 119255217, 119255222, 119256323, 119260282, 119260482, 119260523, 119260660, 119260662, 119260663, 119260664, 119260854.
  Bilirubin beta-diglucuronide <=> D-Urobilinogen. Bilirubin beta-diglucuronide + 2 H2O + 3 Reduced acceptor <=> D-Urobilinogen + 2 D-Glucuronate + 3 Acceptor (R04979, EC 3.2.1.31). Catalysed by beta-glucuronidase: 119241461, 119241462, 119241475.
  Bilirubin <=> Biliverdin. Bilirubin + NAD+ <=> Biliverdin + NADH + H+ (R02391, EC 1.3.1.24). Catalysed by biliverdin reductase: BLVRA (119241601); biliverdin reductase / flavin reductase: BLVRB (119249327).
  Bilirubin <=> Biliverdin. Bilirubin + NADP+ <=> Biliverdin + NADPH + H+ (R02393, EC 1.3.1.24). Catalysed by biliverdin reductase: BLVRA; biliverdin reductase / flavin reductase: BLVRB.
  Prunasin <=> Mandelonitrile. Prunasin + H2O <=> Mandelonitrile + D-Glucose (R02558, EC 3.2.1.21). Catalysed by beta-glucosidase: 119260642.
  Long-chain acyl-CoA <=> Long-chain fatty acid. Long-chain acyl-CoA + H2O <=> Long-chain fatty acid + CoA (R09450, EC 3.1.2.2). Catalysed by acyl-coenzyme A thioesterase 1/2/4: 119239268, ACOT4 (119239269), 129145409; acyl-coenzyme A thioesterase THEM4: THEM4 (119236868); acyl-coenzyme A thioesterase 7: ACOT7 (119235762); acyl-coenzyme A thioesterase THEM5: THEM5 (119235913).
  Long-chain acyl-CoA <=> Long-chain alcohol. Long-chain acyl-CoA + 2 NADPH + 2 H+ <=> Long-chain alcohol + 2 NADP+ + CoA (R10104, EC 1.2.1.84). Catalysed by alcohol-forming fatty acyl-CoA reductase: FAR2 (119247607), FAR1 (119255487).
  Prunasin <=> Amygdalin. Prunasin + D-Glucose <=> Amygdalin + H2O (R02985, EC 3.2.1.21). Catalysed by beta-glucosidase: 119260642.
  (S)-3-Hydroxybutanoyl-CoA <=> Crotonoyl-CoA. (S)-3-Hydroxybutanoyl-CoA <=> Crotonoyl-CoA + H2O (R03026, EC 4.2.1.17). Catalysed by enoyl-CoA hydratase: ECHS1 (119234172); enoyl-CoA hydratase / 3-hydroxyacyl-CoA dehydrogenase / 3,2-trans-enoyl-CoA isomerase: EHHADH; enoyl-CoA hydratase / long-chain 3-hydroxyacyl-CoA dehydrogenase: HADHA (119259491).
  (S)-2-Methylbutanoyl-CoA <=> 2-Methylbut-2-enoyl-CoA. (S)-2-Methylbutanoyl-CoA + Acceptor <=> 2-Methylbut-2-enoyl-CoA + Reduced acceptor (R03172, EC 1.3.8.1, 1.3.8.5, 1.3.8.7). Catalysed by butyryl-CoA dehydrogenase: ACADS; acyl-CoA dehydrogenase: ACADM; short-chain 2-methylacyl-CoA dehydrogenase: ACADSB.
  Links (S)-2-Methylbutanoyl-CoA and CoA. (S)-2-Methylbutanoyl-CoA + Enzyme N6-(dihydrolipoyl)lysine <=> CoA + [Dihydrolipoyllysine-residue (2-methylpropanoyl)transferase] S-(2-methylbutanoyl)dihydrolipoyllysine (R03174, EC 2.3.1.168). Catalysed by 2-oxoisovalerate dehydrogenase E2 component (dihydrolipoyl transacylase): DBT (119235871).
  Lathosterol <=> 5alpha-Cholest-8-en-3beta-ol (R03353, EC 5.3.3.5). Catalysed by cholestenol Delta-isomerase: EBP.
  Calcidiol <=> Vitamin D3. Calcidiol + [Oxidized NADPH---hemoprotein reductase] + H2O <=> Vitamin D3 + [Reduced NADPH---hemoprotein reductase] + Oxygen (R03611, EC 1.14.14.24). Catalysed by vitamin D 25-hydroxylase: 119255496.
  5-Phosphoribosylamine <=> 5'-Phosphoribosylglycinamide. ATP + 5-Phosphoribosylamine + Glycine <=> ADP + Orthophosphate + 5'-Phosphoribosylglycinamide (R04144, EC 6.3.4.13). Catalysed by phosphoribosylamine--glycine ligase / phosphoribosylglycinamide formyltransferase / phosphoribosylformylglycinamidine cyclo-ligase: GART (119257226).
  5'-Phosphoribosylglycinamide <=> 5'-Phosphoribosyl-N-formylglycinamide. 10-Formyltetrahydrofolate + 5'-Phosphoribosylglycinamide <=> Tetrahydrofolate + 5'-Phosphoribosyl-N-formylglycinamide (R04325, EC 2.1.2.2). Catalysed by phosphoribosylamine--glycine ligase / phosphoribosylglycinamide formyltransferase / phosphoribosylformylglycinamidine cyclo-ligase: GART.
  5'-Phosphoribosyl-N-formylglycinamide <=> 2-(Formamido)-N1-(5'-phosphoribosyl)acetamidine. ATP + 5'-Phosphoribosyl-N-formylglycinamide + L-Glutamine + H2O <=> ADP + Orthophosphate + 2-(Formamido)-N1-(5'-phosphoribosyl)acetamidine + L-Glutamate (R04463, EC 6.3.5.3). Catalysed by phosphoribosylformylglycinamidine synthase: PFAS (119231034).
  2-(Formamido)-N1-(5'-phosphoribosyl)acetamidine <=> Aminoimidazole ribotide. ATP + 2-(Formamido)-N1-(5'-phosphoribosyl)acetamidine <=> ADP + Orthophosphate + Aminoimidazole ribotide (R04208, EC 6.3.3.1). Catalysed by phosphoribosylamine--glycine ligase / phosphoribosylglycinamide formyltransferase / phosphoribosylformylglycinamidine cyclo-ligase: GART.
  1-(5'-Phosphoribosyl)-5-amino-4-(N-succinocarboxamide)-imidazole <=> 1-(5'-Phosphoribosyl)-5-amino-4-imidazolecarboxamide. 1-(5'-Phosphoribosyl)-5-amino-4-(N-succinocarboxamide)-imidazole <=> Fumarate + 1-(5'-Phosphoribosyl)-5-amino-4-imidazolecarboxamide (R04559, EC 4.3.2.2). Catalysed by adenylosuccinate lyase: ADSL (119247235).
  1-(5'-Phosphoribosyl)-5-amino-4-imidazolecarboxamide <=> 1-(5'-Phosphoribosyl)-5-formamido-4-imidazolecarboxamide. 10-Formyltetrahydrofolate + 1-(5'-Phosphoribosyl)-5-amino-4-imidazolecarboxamide <=> Tetrahydrofolate + 1-(5'-Phosphoribosyl)-5-formamido-4-imidazolecarboxamide (R04560, EC 2.1.2.3). Catalysed by phosphoribosylaminoimidazolecarboxamide formyltransferase / IMP cyclohydrolase: ATIC.
  (2S,3S)-3-Hydroxy-2-methylbutanoyl-CoA <=> 2-Methylacetoacetyl-CoA. (2S,3S)-3-Hydroxy-2-methylbutanoyl-CoA + NAD+ <=> 2-Methylacetoacetyl-CoA + NADH + H+ (R04203, EC 1.1.1.178, 1.1.1.35). Catalysed by 3-hydroxyacyl-CoA dehydrogenase: HADH; enoyl-CoA hydratase / 3-hydroxyacyl-CoA dehydrogenase / 3,2-trans-enoyl-CoA isomerase: EHHADH; 3-hydroxyacyl-CoA dehydrogenase / 3-hydroxy-2-methylbutyryl-CoA dehydrogenase: HSD17B10 (119246140).
  (2S,3S)-3-Hydroxy-2-methylbutanoyl-CoA <=> 2-Methylbut-2-enoyl-CoA. (2S,3S)-3-Hydroxy-2-methylbutanoyl-CoA <=> 2-Methylbut-2-enoyl-CoA + H2O (R04204, EC 4.2.1.17). Catalysed by enoyl-CoA hydratase: ECHS1; enoyl-CoA hydratase / 3-hydroxyacyl-CoA dehydrogenase / 3,2-trans-enoyl-CoA isomerase: EHHADH; enoyl-CoA hydratase / long-chain 3-hydroxyacyl-CoA dehydrogenase: HADHA.
  Lathosterol <=> 7-Dehydrocholesterol. Lathosterol + 2 Ferrocytochrome b5 + Oxygen + 2 H+ <=> 7-Dehydrocholesterol + 2 Ferricytochrome b5 + 2 H2O (R07215, EC 1.14.19.20). Catalysed by Delta7-sterol 5-desaturase: SC5D.
  1,7-Dimethylxanthine <=> Caffeine. Caffeine + NADPH + Oxygen + H+ <=> 1,7-Dimethylxanthine + NADP+ + Formaldehyde + H2O (R07939, EC 1.14.14.1). Catalysed by cytochrome P450 family 1 subfamily A2: 119237889.
  1,7-Dimethylxanthine <=> 5-Acetylamino-6-formylamino-3-methyluracil (R07940, EC 2.3.1.5). Catalysed by arylamine N-acetyltransferase: 119256975.
  1,7-Dimethylxanthine <=> 1,7-Dimethyluric acid. 1,7-Dimethylxanthine + Oxygen + H2O <=> 1,7-Dimethyluric acid + Hydrogen peroxide (R07977, EC 1.17.3.2). Catalysed by xanthine dehydrogenase/oxidase: XDH (119259422).
  alpha-D-Glucose <=> alpha-D-Glucose 6-phosphate. alpha-D-Glucose + ADP <=> alpha-D-Glucose 6-phosphate + AMP (R09085, EC 2.7.1.147). Catalysed by ADP-dependent glucokinase: ADPGK.
  Very-long-chain (3R)-3-hydroxyacyl-CoA <=> Very-long-chain 3-oxoacyl-CoA. Very-long-chain (3R)-3-hydroxyacyl-CoA + NADP+ <=> Very-long-chain 3-oxoacyl-CoA + NADPH + H+ (R10826, EC 1.1.1.330). Catalysed by 17beta-estradiol 17-dehydrogenase / very-long-chain 3-oxoacyl-CoA reductase: 119239560, HSD17B12 (119255346).
  Very-long-chain (3R)-3-hydroxyacyl-CoA <=> Very-long-chain trans-2,3-dehydroacyl-CoA. Very-long-chain (3R)-3-hydroxyacyl-CoA <=> Very-long-chain trans-2,3-dehydroacyl-CoA + H2O (R10827, EC 4.2.1.134). Catalysed by very-long-chain (3R)-3-hydroxyacyl-CoA dehydratase: HACD4 (119231298), HACD3 (119238754), HACD1 (119244177), HACD2 (119257455).
  Very-long-chain trans-2,3-dehydroacyl-CoA <=> Very-long-chain acyl-CoA. Very-long-chain acyl-CoA + NADP+ <=> Very-long-chain trans-2,3-dehydroacyl-CoA + NADPH + H+ (R10828, EC 1.3.1.93). Catalysed by very-long-chain enoyl-CoA reductase: TECR (119241043).
  UDP-glucose <=> D-Glucose 1-phosphate. UDP-glucose + H2O <=> UMP + D-Glucose 1-phosphate (R00287, EC 3.6.1.9). Catalysed by ectonucleotide pyrophosphatase/phosphodiesterase family member 1/3: ENPP3 (119252883), ENPP1 (119252884).
  UDP-glucose <=> D-Glucose 1-phosphate. UTP + D-Glucose 1-phosphate <=> Diphosphate + UDP-glucose (R00289, EC 2.7.7.9). Catalysed by UTP--glucose-1-phosphate uridylyltransferase: 119250708, UGP2 (119258994).
  UDP-glucose <=> Amylose. UDP-glucose + Amylose <=> UDP + Amylose (R00292, EC 2.4.1.11). Catalysed by glycogen synthase: GYS2 (119248315), GYS1 (119249557); glycogenin: GYG2 (119246368), GYG1 (119257689).
  D-Fructose <=> D-Fructose 6-phosphate. ATP + D-Fructose <=> ADP + D-Fructose 6-phosphate (R00760, EC 2.7.1.1). Catalysed by hexokinase: HKDC1, HK1, HK3, HK2.
  Sucrose <=> D-Fructose. Sucrose + H2O <=> D-Fructose + D-Glucose (R00801, EC 3.2.1.10, 3.2.1.20, 3.2.1.48). Catalysed by alpha-glucosidase: 119248132; sucrase-isomaltase: SI (119258175); maltase-glucoamylase: MGAM (119247910), 119250913; lysosomal alpha-glucosidase: GAA (119231803); neutral alpha-glucosidase C: GANC (119238529).
  (S)-3-Methyl-2-oxopentanoic acid + Enzyme N6-(lipoyl)lysine <=> [Dihydrolipoyllysine-residue (2-methylpropanoyl)transferase] S-(2-methylbutanoyl)dihydrolipoyllysine + CO2 (R04225, EC 1.2.4.4). Catalysed by 2-oxoisovalerate dehydrogenase E1 component subunit alpha: BCKDHA (119249351); 2-oxoisovalerate dehydrogenase E1 component subunit beta: BCKDHB (119252646).
  Episterol + 2 Ferrocytochrome b5 + Oxygen + 2 H+ <=> 5,7,24(28)-Ergostatrienol + 2 Ferricytochrome b5 + 2 H2O (R07505). Catalysed by Delta7-sterol 5-desaturase: SC5D.
  Enzyme N6-(dihydrolipoyl)lysine + NAD+ <=> Enzyme N6-(lipoyl)lysine + NADH + H+ (R07618, EC 1.8.1.4). Catalysed by dihydrolipoyl dehydrogenase: DLD.

[Other genes on the map]
  PDHX (119255366): dihydrolipoamide dehydrogenase-binding protein of pyruvate dehydrogenase complex [K13997]
  BPNT2 (119241248): Golgi-resident adenosine 3',5'-bisphosphate 3'-phosphatase [K15759; EC 3.1.3.7]

The pathway described above: Biosynthesis of secondary metabolites - Talpa occidentalis (Iberian mole)
KEGG pathway tod01110

[Modules complete in this genome]
  C10-C20 isoprenoid biosynthesis, non-plant eukaryotes (M00367)
  C5 isoprenoid biosynthesis, mevalonate pathway (M00095)
  Heme biosynthesis, animals and fungi, glycine => heme (M00868)
